Cardiolipin Biosynthesis CL(11:0/12:0/i-17:0/24:0) (SMP0665479)

Organism: Rattus norvegicus
Category: Metabolite Pathway / Metabolic
Propagated by homology from SMP0224967

Description:
Cardiolipin (CL) is an important component of the inner mitochondrial membrane where it constitutes about 20% of the total lipid composition. It is essential for the optimal function of numerous enzymes that are involved in mitochondrial energy metabolism (Wikipedia). Cardiolipin biosynthesis occurs mainly in the mitochondria, but there also exists an alternative synthesis route for CDP-diacylglycerol that takes place in the endoplasmic reticulum. This second route may supplement this pathway. All membrane-localized enzymes are coloured dark green in the image. First, dihydroxyacetone phosphate (or glycerone phosphate) from glycolysis is used by the cytosolic enzyme glycerol-3-phosphate dehydrogenase [NAD(+)] to synthesize sn-glycerol 3-phosphate. Second, the mitochondrial outer membrane enzyme glycerol-3-phosphate acyltransferase esterifies an acyl-group to the sn-1 position of sn-glycerol 3-phosphate to form 1-acyl-sn-glycerol 3-phosphate (lysophosphatidic acid or LPA). Third, the enzyme 1-acyl-sn-glycerol-3-phosphate acyltransferase converts LPA into phosphatidic acid (PA or 1,2-diacyl-sn-glycerol 3-phosphate) by esterifying an acyl-group to the sn-2 position of the glycerol backbone. PA is then transferred to the inner mitochondrial membrane to continue cardiolipin synthesis. Fourth, magnesium-dependent phosphatidate cytidylyltransferase catalyzes the conversion of PA into CDP-diacylglycerol. Fifth, CDP-diacylglycerol--glycerol-3-phosphate 3-phosphatidyltransferase synthesizes phosphatidylglycerophosphate (PGP). Sixth, phosphatidylglycerophosphatase and protein-tyrosine phosphatase dephosphorylates PGP to form phosphatidylglycerol (PG). Last, cardiolipin synthase catalyzes the synthesis of cardiolipin by transferring a phosphatidyl group from a second CDP-diacylglycerol to PG. It requires a divalent metal cation cofactor.

References:
PMID 15057822, PMID 22673903, PMID 15489334, PMID 15632090